Terpenoid backbone biosynthesis in Staphylococcus aureus subsp aureus 091751
Subsystem of AGORA2 Staphylococcus aureus subsp aureus 091751, a genome-scale metabolic model of Staphylococcus aureus subsp aureus 091751, version 2.01. It holds 8 reactions and 5 genes.

1. 1-deoxy-D-xylulose 5-phosphate synthase (DXPS), EC 4.1.3.37
   Glyceraldehyde 3-phosphate + H+ + Pyruvate -> CO2 + 1-deoxy-D-xylulose 5-phosphate  (cytosol)

2. geranylgeranyltranstransferase (GGTT), EC 2.5.1.81
   2-trans,6-trans,10-trans-geranylgeranyl diphosphate(3-) + Isopentenyl diphosphate -> all-trans-Pentaprenyl diphosphate + Diphosphate  (cytosol)
   Genes: S091751_RS04535 or S091751_RS04545

3. trans-pentaprenyltranstransferase (PPTT), EC 2.5.1.90
   Isopentenyl diphosphate + all-trans-Pentaprenyl diphosphate -> all-trans-Hexaprenyl diphosphate + Diphosphate  (cytosol)
   Genes: S091751_RS04535 or S091751_RS04545

4. trans-hexaprenyltranstransferase (HEXTT), EC 2.5.1.30
   all-trans-Hexaprenyl diphosphate + Isopentenyl diphosphate -> all-trans-Heptaprenyl diphosphate + Diphosphate  (cytosol)
   Genes: S091751_RS04535 and S091751_RS04545

5. all-trans-Heptaprenyltransferase (HETT), EC 2.5.1.90
   all-trans-Heptaprenyl diphosphate + Isopentenyl diphosphate -> all-trans-Octaprenyl diphosphate + Diphosphate  (cytosol)

6. 2-C-methyl-D-erythritol 4-phosphate cytidylyltransferase (MEPCT), EC 2.7.7.60
   2-C-methyl-D-erythritol 4-phosphate + CTP + H+ -> 4-(cytidine 5-diphospho)-2-C-methyl-D-erythritol + Diphosphate  (cytosol)
   Genes: S091751_RS07765 or S091751_RS07785

7. 4-(cytidine 5-diphospho)-2-C-methyl-D-erythritol kinase (CDPMEK), EC 2.7.1.148
   4-(cytidine 5-diphospho)-2-C-methyl-D-erythritol + ATP -> 2-phospho-4-(cytidine 5-diphospho)-2-C-methyl-D-erythritol + ADP + H+  (cytosol)
   Genes: S091751_RS09005

8. prenyl transferase (PREN), EC 2.5.1.30
   Farnesyl diphosphate + 4 Isopentenyl diphosphate -> all-trans-Heptaprenyl diphosphate + 4 Diphosphate  (cytosol)

Genes: S091751_RS09005, S091751_RS04535, S091751_RS04545, S091751_RS07765, S091751_RS07785